A KEGG organism pathway
Organism: Chlamydia trachomatis F/11-96 (Prokaryotes > Bacteria > Chlamydiota > Chlamydia)
Derived from the reference map by orthology, which does not show that the pathway is active here.

Reaction sequence 1 (genes listed for only part of it):
Step 1: CO2 + D-Ribulose 1,5-bisphosphate => 3-Phospho-D-glycerate. Reaction R00024. No gene is listed for this step.
Step 2: 3-Phospho-D-glycerate => 3-Phospho-D-glyceroyl phosphate. ATP + 3-Phospho-D-glycerate <=> ADP + 3-Phospho-D-glyceroyl phosphate (R01512, EC 2.7.2.3). Catalysed by phosphoglycerate kinase: pgk (O173_03845).
Step 3: 3-Phospho-D-glyceroyl phosphate => D-Glyceraldehyde 3-phosphate. D-Glyceraldehyde 3-phosphate + Orthophosphate + NAD+ <=> 3-Phospho-D-glyceroyl phosphate + NADH + H+ (R01061, EC 1.2.1.12). Catalysed by glyceraldehyde 3-phosphate dehydrogenase (phosphorylating): O173_02805.
Step 4: D-Glyceraldehyde 3-phosphate <=> Glycerone phosphate (R01015, EC 5.3.1.1). Catalysed by triosephosphate isomerase (TIM): O173_01785.
Step 5: D-Glyceraldehyde 3-phosphate + Glycerone phosphate => D-Fructose 1,6-bisphosphate. D-Fructose 1,6-bisphosphate <=> Glycerone phosphate + D-Glyceraldehyde 3-phosphate (R01068, EC 4.1.2.13). Catalysed by fructose-bisphosphate aldolase, class I: O173_01165.
Step 6: D-Fructose 1,6-bisphosphate => D-Fructose 6-phosphate. Reaction R00762. No gene is listed for this step.
Step 7: D-Fructose 6-phosphate + D-Glyceraldehyde 3-phosphate <=> D-Erythrose 4-phosphate + D-Xylulose 5-phosphate (R01067, EC 2.2.1.1). Catalysed by transketolase: O173_04190.
Step 8: D-Erythrose 4-phosphate + Glycerone phosphate => Sedoheptulose 1,7-bisphosphate. Sedoheptulose 1,7-bisphosphate <=> Glycerone phosphate + D-Erythrose 4-phosphate (R01829, EC 4.1.2.13). Catalysed by fructose-bisphosphate aldolase, class I: O173_01165.
Step 9: From the product of step 7: D-Erythrose 4-phosphate + D-Fructose 6-phosphate => Sedoheptulose 7-phosphate + D-Glyceraldehyde 3-phosphate. Sedoheptulose 7-phosphate + D-Glyceraldehyde 3-phosphate <=> D-Erythrose 4-phosphate + D-Fructose 6-phosphate (R08575, EC 2.2.1.2). Catalysed by transaldolase: O173_01680.
Step 10: From the product of step 8: Sedoheptulose 1,7-bisphosphate => Sedoheptulose 7-phosphate. Reaction R01845. No gene is listed for this step.
Step 11: Sedoheptulose 7-phosphate + D-Glyceraldehyde 3-phosphate <=> D-Ribose 5-phosphate + D-Xylulose 5-phosphate (R01641, EC 2.2.1.1). Catalysed by transketolase: O173_04190.
Step 12: D-Ribose 5-phosphate <=> D-Ribulose 5-phosphate (R01056, EC 5.3.1.6). Catalysed by ribose 5-phosphate isomerase A: O173_01155.
Step 13: From the product of step 11: D-Xylulose 5-phosphate => D-Ribulose 5-phosphate. D-Ribulose 5-phosphate <=> D-Xylulose 5-phosphate (R01529, EC 5.1.3.1). Catalysed by ribulose-phosphate 3-epimerase: O173_00655.
Step 14: D-Ribulose 5-phosphate => D-Ribulose 1,5-bisphosphate. Reaction R01523. No gene is listed for this step.

Further reactions:
* Oxaloacetate => (S)-Malate. (S)-Malate + NAD+ <=> Oxaloacetate + NADH + H+ (R00342, EC 1.1.1.37). Catalysed by malate dehydrogenase: O173_02060.

The pathway described above: Carbon fixation in photosynthetic organisms - Chlamydia trachomatis F/11-96
KEGG pathway ctch00710
Class: Metabolism > Energy metabolism
